4-hydroxyacetophenone degradation in an organism or community that the file does not name
Subsystem of Rectum.out.p_ctg.gfa.seq.fa.len.linear.fa.bin.1402 (ParkinsonLab/ChickenGIT_modeling), a genome-scale metabolic model of an organism or community that the file does not name. It holds 4 reactions and 1 gene.

1. 4-Hydroxymuconic-semialdehyde:NAD+ oxidoreductase, EC 1.2.1.61
   H2O + NAD + 4-Hydroxymuconic semialdehyde => 2 H+ + NADH + Maleylacetate  (cytosol)
   Genes: Rectum_out_p_ctg_gfa_seq_fa_len_linear_f_113612_115018
   KEGG R05236; MetaNetX MNXR109412

2. 3-oxoadipate:NAD+ oxidoreductase, EC 1.3.1.32
   H+ + NADH + Maleylacetate => NAD + 3-Oxoadipate  (cytosol)
   Genes: Rectum_out_p_ctg_gfa_seq_fa_len_linear_f_113612_115018
   KEGG R02988; MetaNetX MNXR107871

3. 3-oxoadipate:NADP+ oxidoreductase, EC 1.3.1.32
   H+ + NADPH + Maleylacetate => NADP + 3-Oxoadipate  (cytosol)
   Genes: Rectum_out_p_ctg_gfa_seq_fa_len_linear_f_113612_115018
   KEGG R02989; MetaNetX MNXR107872

4. maleylacetate reductase, EC 1.3.1.32
   H+ + NADH + 5-Methylmaleylacetate => NAD + 2-Methyl-3-oxoadipate  (cytosol)
   Genes: Rectum_out_p_ctg_gfa_seq_fa_len_linear_f_113612_115018